One subsystem of 1496.3126.PATRIC.KEGGprot.bhi (csbl/cdifficile_diet_interactions), a genome-scale metabolic model of an organism or community that the file does not name: 12 reactions and 37 genes.
The model file names no subsystems; reactions are grouped by the subsystem or pathway that their identifiers have in BiGG, VMH, KEGG or MetaCyc, so a group may be only a fragment of its pathway.
The model names genes by KEGG entries, such as jeh:EJN90_09380. These are probably homologs, not this organism's own genes.

1. N-Succinyl-LL-2,6-diaminoheptanedioate amidohydrolase, EC 3.5.1.18
   N-Succinyl-L-2,6-diaminopimelate + H2O <-> Succinate + LL-2,6-Diaminopimelate  (cytosol)
   Genes: jeh:EJN90_09380 or cdc:CD196_0307 or plx:CW734_04390 or lacy:A4V08_35160 or cdc:CD196_0152 or puf:UFO1_1051 or cdc:CD196_1852 or tli:Tlie_0019 or bsj:UP17_02535 or pub:SAR11_0462

2. DAPE, EC 5.1.1.7
   LL-2,6-Diaminopimelate <-> meso-2,6-Diaminopimelate  (cytosol)
   Genes: cdc:CD196_2430

3. Udp-N-Acetylmuramoyl-L-Alanyl-D-Glutamate:(L)-Meso-2,6-Diaminoheptanedioate Gamma-Ligase (Adp-Forming), EC 6.3.2.13
   UDP-N-acetylmuramoyl-L-alanyl-D-glutamate + ATP + meso-2,6-Diaminopimelate -> UDP-N-acetylmuramoyl-L-alanyl-D-gamma-glutamyl-meso-2-6-diaminopimelate + ADP + Phosphate + H+  (cytosol)
   Genes: smur:BWP33_05770 or cdc:CD196_2505

4. UDP-N-acetylmuramoyl-L-alanyl-D-glutamyl-meso-2,6-diaminopimeloyl-D-alanyl-D-alanine synthetase, EC 6.3.2.10, 6.3.2.15
   Ala-Ala + ATP + UDP-N-acetylmuramoyl-L-alanyl-D-gamma-glutamyl-meso-2-6-diaminopimelate <-> ADP + Phosphate + H+ + UDP-N-acetylmuramoyl-L-alanyl-D-glutamyl-6-carboxy-L-lysyl-D-alanyl- D-alanine  (cytosol)
   Genes: halk:CUU95_12670 or cdc:CD196_2496 or thu:AC731_011185 or dsf:UWK_01734

5. DAP-decarboxylase, EC 4.1.1.20
   H+ + meso-2,6-Diaminopimelate -> L-Lysine + CO2  (cytosol)
   Genes: cdc:CD196_1728 or caer:CSV91_01285 or cdc:CD196_1917

6. N6-Acetyl-LL-2,6-diaminoheptanedioate amidohydrolase, EC 3.5.1.47
   N-acetyl-LL-2,6-diaminopimelate + H2O <-> LL-2,6-Diaminopimelate + Acetate  (cytosol)
   Genes: mpz:Marpi_0578 or cdf:CD630_32210

7. (S)-2,3,4,5-tetrahydropyridine-2,6-dicarboxylate:NAD(P)+ oxidoreductase, EC 1.3.1.26
   tetrahydrodipicolinate + NAD <-> Dihydrodipicolinate + NADH + H+  (cytosol)
   Genes: cdc:CD196_3040 or cdf:CD630_32290

8. (S)-2,3,4,5-tetrahydropyridine-2,6-dicarboxylate:NAD(P)+ oxidoreductase, EC 1.3.1.26
   NADP + tetrahydrodipicolinate <-> NADPH + H+ + Dihydrodipicolinate  (cytosol)
   Genes: cdc:CD196_3040 or cdf:CD630_32290

9. 2-Aminoadipic Aminotransferase, EC 2.6.1.39
   L-2-Aminoadipate + 2-Oxoglutarate <-> 2-Oxoadipate + L-Glutamate  (cytosol)
   Genes: cdc:CD196_3478 or aoe:Clos_1183 or dgi:Desgi_0526 or cck:Ccar_08480 or cdrk:B9W14_12950 or dai:Desaci_2415 or roc:HF520_02675 or abac:LuPra_01103 or cdc:CD196_2268 or mas:Mahau_2250

10. N-Succinyl-L-2,6-Diaminoheptanedioate:2-Oxoglutarate Amino-Transferase, EC 2.6.1.17
   2-Oxoglutarate + N-Succinyl-L-2,6-diaminopimelate <-> L-Glutamate + N-Succinyl-L-2-amino-6-oxopimelate  (cytosol)
   Genes: cdc:CD196_1901

11. Succinyl-Coa:2,3,4,5-Tetrahydropyridine-2,6-Dicarboxylate N-Succinyltransferase, EC 2.3.1.117
   H2O + Succinyl-CoA + tetrahydrodipicolinate <-> N-Succinyl-L-2-amino-6-oxopimelate + CoA  (cytosol)
   Genes: cdc:CD196_3041

12. Homocitrate Synthase, EC 2.3.3.14, 4.1.3.21
   H2O + Acetyl-CoA + 2-Oxoglutarate -> Homocitrate + CoA + H+  (cytosol)
   Genes: cdc:CD196_0781

Genes: jeh:EJN90_09380, cdc:CD196_0307, plx:CW734_04390, lacy:A4V08_35160, cdc:CD196_0152, puf:UFO1_1051, cdc:CD196_1852, tli:Tlie_0019, bsj:UP17_02535, pub:SAR11_0462, cdc:CD196_2430, cdc:CD196_3040, cdf:CD630_32290, cdc:CD196_3478, aoe:Clos_1183, dgi:Desgi_0526, cck:Ccar_08480, cdrk:B9W14_12950, dai:Desaci_2415, roc:HF520_02675, abac:LuPra_01103, cdc:CD196_2268, mas:Mahau_2250, smur:BWP33_05770, cdc:CD196_2505, halk:CUU95_12670, cdc:CD196_2496, thu:AC731_011185, dsf:UWK_01734, cdc:CD196_1728, caer:CSV91_01285, cdc:CD196_1917, cdc:CD196_0781, mpz:Marpi_0578, cdf:CD630_32210, cdc:CD196_3041, cdc:CD196_1901

Subsystem: Lysine biosynthesis